Butanoate metabolism in an organism or community that the file does not name
Subsystem of GCF_964240785.1 (pascalaldo/bigg_models_data), a genome-scale metabolic model of an organism or community that the file does not name. It holds 12 reactions and 9 genes.
The model file names no subsystems; reactions are grouped by the subsystem or pathway that their identifiers have in BiGG, VMH, KEGG or MetaCyc, so a group may be only a fragment of its pathway.

1. AAAN
   Acetaldehyde + Acetyl-CoA + H+ + NADH <-> S-acetoin + CoA + NAD+  (cytosol)

2. Alcohol dehydrogenase (butanol) NADP depnedent (ALCD4y), EC 1.1.1.-, 1.1.1.1, 1.1.1.188, 1.1.1.2, 1.1.1.21
   Butanol + NADP+ -> Butanal + H+ + NADPH  (cytosol)
   Genes: CLOINNGCF_964240785_03260
   KEGG R03545; MetaNetX MNXR95729

3. R R  butanediol dehydrogenase (BTDD_RR), EC 1.1.1.4
   R R 2 3 Butanediol + NAD+ <-> R Acetoin + H+ + NADH  (cytosol)
   Genes: CLOINNGCF_964240785_01720 or CLOINNGCF_964240785_01895
   MetaNetX MNXR96327

4. Acetoin dehydrogenase (ACTD), EC 1.1.1.303
   R Acetoin + NAD+ -> Diacetyl + H+ + NADH  (cytosol)
   Genes: CLOINNGCF_964240785_01605
   Rhea 22900, 22901; KEGG R02855; MetaNetX MNXR95419

5. ACTD_1
   Diacetyl + NADH + H+ -> R Acetoin + NAD+  (cytosol)
   Genes: CLOINNGCF_964240785_03335

6. Acetoin dehydrogenase (ACTDa)
   R Acetoin + NADP+ -> Diacetyl + H+ + NADPH  (cytosol)
   Genes: CLOINNGCF_964240785_01605
   KEGG R02856; MetaNetX MNXR95421

7. SAOR
   Diacetyl + NADH + H+ -> S-acetoin + NAD+  (cytosol)
   Genes: CLOINNGCF_964240785_03335

8. Butyrate kinase (BUTKr), EC 2.7.2.7
   ATP + Butyrate (n-C4:0) <-> ADP + Butanoyl phosphate  (cytosol)
   MetaNetX MNXR96349

9. Phosphate butyryltransferase (PBUTT), EC 2.3.1.19
   Butanoyl-CoA + Phosphate <-> Butanoyl phosphate + CoA  (cytosol)
   Genes: CLOINNGCF_964240785_03635
   Rhea 20892, 20893; KEGG R01174; MetaNetX MNXR102390

10. 3-Hydroxybutanoyl-CoA:NADP+ oxidoreductase (HBCO_nadp), EC 1.1.1.157, 1.1.1.35
   Acetoacetyl-CoA + H+ + NADPH <-> (S)-3-Hydroxybutanoyl-CoA + NADP+  (cytosol)
   Genes: CLOINNGCF_964240785_17820
   Rhea 16197, 16198; KEGG R01976; MetaNetX MNXR100565

11. HCO3 equilibration reaction (HCO3E), EC 4.2.1.1
   CO2 + H2O <-> H+ + Bicarbonate  (cytosol)
   Genes: CLOINNGCF_964240785_14635 (can also be spontaneous)
   Rhea 10748, 10749; KEGG R00132, R10092; MetaNetX MNXR100482

12. T2ECR
   Crotonoyl-CoA + H+ + NADPH -> Butanoyl-CoA + NADP+  (cytosol)
   Genes: CLOINNGCF_964240785_17835

Genes: CLOINNGCF_964240785_01605, CLOINNGCF_964240785_03335, CLOINNGCF_964240785_03260, CLOINNGCF_964240785_01720, CLOINNGCF_964240785_01895, CLOINNGCF_964240785_17820, CLOINNGCF_964240785_14635, CLOINNGCF_964240785_03635, CLOINNGCF_964240785_17835